MEint1953_SEED_model (celawson87/reverseEcology): Vitamin B6 metabolism
Organism: an organism or community that the file does not name
5 reactions and 4 genes.
The model file names no subsystems; reactions are grouped by the subsystem or pathway that their identifiers have in BiGG, VMH, KEGG or MetaCyc, so a group may be only a fragment of its pathway.

- H2O + 4-(Phosphonooxy)-threonine -> 4-Hydroxy-L-threonine + H+ + Phosphate in the cytosol_0. O-Phospho-4-hydroxy-L-threonine phospho-lyase (adding water) (EC 4.2.3.1), encoded by MEint1953_CDS_492.
- H2O + Pyridoxamine phosphate + O2 -> Pyridoxal phosphate + NH3 + H2O2 in the cytosol_0. Pyridoxamine-5'-phosphate:oxygen oxidoreductase (deaminating) (EC 1.4.3.5), encoded by MEint1953_CDS_1736.
- D-Ribulose5-phosphate + Glyceraldehyde3-phosphate + L-Glutamine -> 2 H+ + Pyridoxal phosphate + Phosphate + 3 H2O + L-Glutamate in the cytosol_0. rxn05144, encoded by MEint1953_CDS_1155 or MEint1953_CDS_1154.
- O2 + Pyridoxine phosphate -> Pyridoxal phosphate + H2O2 in the cytosol_0. Pyridoxine 5-phosphate:oxygen oxidoreductase (deaminating) (EC 1.4.3.5), encoded by MEint1953_CDS_1736.
- H+ + 2-Amino-3-oxo-4-phosphonooxybutyrate -> CO2 + 3-Amino-2-oxopropyl phosphate in the cytosol_0. rxn05116, encoded by unknown gene.

Genes: MEint1953_CDS_492, MEint1953_CDS_1736, MEint1953_CDS_1155, MEint1953_CDS_1154